One subsystem of AGORA 1.03 Brevibacillus brevis NBRC 100599, a genome-scale metabolic model of Brevibacillus brevis NBRC 100599: 35 reactions and 57 genes.

- N(2)-acetyl-L-ornithine + 2-Oxoglutarate <=> 2-acetamido-5-oxopentanoate + L-glutamate(1-) in the cytosol. acetylornithine transaminase (EC 2.6.1.11), encoded by 358681.3.peg.3879 or 358681.3.peg.5242.
- ATP + L-glutamate(1-) => ADP + L-Glutamate 5-phosphate in the cytosol. glutamate 5-kinase (EC 2.7.2.11), encoded by 358681.3.peg.4845.
- L-Glutamate 5-phosphate + H+ + NADPH <=> L-Glutamate 5-semialdehyde + NADP+ + phosphate in the cytosol. Glutamate-5-semialdehyde dehydrogenase, reversible, encoded by 358681.3.peg.4846.
- N(2)-acetyl-L-ornithine + L-glutamate(1-) <=> N-acetyl-L-glutamate(2-) + Ornithine in the cytosol. ornithine transacetylase (EC 2.3.1.35), encoded by 358681.3.peg.2082 or 358681.3.peg.2559 or 358681.3.peg.2666 or 358681.3.peg.4201.
- N-acetyl-L-glutamate(2-) + ATP => N-acetyl-L-gamma-glutamyl phosphate(3-) + ADP in the cytosol. acetylglutamate kinase (EC 2.7.2.8), encoded by 358681.3.peg.5243.
- Ornithine + Succinate => H2O + N2-Succinyl-L-ornithine in the cytosol. putative succinylornthine synthesis (hypothetical reaction), no gene assigned.
- Carbamoyl phosphate + N2-Succinyl-L-ornithine => phosphate + N-succinyl-L-citrulline in the cytosol. N-succinyl-L-ornithine transcarbamylase, no gene assigned.
- H2O + N-succinyl-L-citrulline => L-citrulline + H+ + Succinate in the cytosol. N-succinyl-L-citrulline desuccinylase (spontaneous), no gene assigned.
- NADPH + 2 N-(omega)-Hydroxyarginine + 2 O2 <=> 2 L-citrulline + 2 H2O + H+ + NADP+ + 2 Nitric oxide in the cytosol. N-(omega)-Hydroxyarginine,NADPH:oxygen oxidoreductase (nitric-oxide-forming), encoded by g.1051.peg.5442.
- Ornithine => Ammonium + L-proline in the cytosol. ornithine cyclodeaminase (EC 4.3.1.12), encoded by 358681.3.peg.4493 or 358681.3.peg.4884.
- NADP+ + L-proline <=> 1-Pyrroline-5-carboxylate + 2 H+ + NADPH in the cytosol. L-ProlineNADP+ 5-oxidoreductase, encoded by 358681.3.peg.1042 or 358681.3.peg.4847.
- 2-Oxoglutarate + O2 + L-proline => trans-4-hydroxy-L-proline + CO2 + Succinate in the cytosol. L-Proline,2-oxoglutarate:oxygen oxidoreductase (4-hydroxylating), encoded by g.1051.peg.4820.
- trans-4-hydroxy-L-proline <=> cis-4-Hydroxy-D-proline in the cytosol. trans-4-Hydroxy-L-proline 2-epimerase, encoded by g.1051.peg.3003.
- cis-4-Hydroxy-D-proline + O2 => 1-Pyrroline-4-hydroxy-2-carboxylate + Hydrogen peroxide + H+ in the cytosol. cis-4-Hydroxy-D-proline:oxygen oxidoreductase (deaminating), encoded by g.1051.peg.3842.
- 1-Pyrroline-4-hydroxy-2-carboxylate + H2O + H+ <=> 2,5-Dioxopentanoate + Ammonium in the cytosol. 1-Pyrroline-4-hydroxy-2-carboxylate aminohydrolase (decyclizing), encoded by g.1051.peg.3846 or g.1051.peg.4945.
- trans-4-hydroxy-L-proline + FAD <=> L-1-Pyrroline-3-hydroxy-5-carboxylate + FADH2 + H+ in the cytosol. Proline dehydrogenase (trans-4-Hydroxy-L-proline), encoded by g.1051.peg.5426 or g.1051.peg.4843.
- NAD+ + L-proline => 1-Pyrroline-5-carboxylate + 2 H+ + NADH in the cytosol. L-ProlineNAD+ 5-Oxidoreductase (EC 1.5.1.2, 1.5.99.8), encoded by g.1051.peg.533 or g.1051.peg.4478.
- FAD + L-proline => 1-Pyrroline-5-carboxylate + FADH2 + H+ in the cytosol. Proline Dehydrogenase (EC 1.5.-.-, 1.5.99.8), encoded by g.1051.peg.5426 or g.1051.peg.4843.
- L-proline <=> D-proline in the cytosol. proline racemase, encoded by g.1051.peg.3003.
- 2-Oxoglutarate + Ornithine => L-Glutamate 5-semialdehyde + L-glutamate(1-) in the cytosol. ornithine transaminase (EC 2.6.1.13), encoded by g.1051.peg.1464.
- S-Adenosyl-L-methionine + H+ <=> S-Adenosylmethioninamine + CO2 in the cytosol. Adenosylmethionine decarboxylase, encoded by g.1051.peg.5417 or g.1051.peg.3370.
- Allophanate + H2O + 3 H+ => 2 CO2 + 2 Ammonium in the cytosol. allophanate hydrolase (EC 3.5.1.54), encoded by g.1051.peg.1788 and g.1051.peg.1496.
- L-argininium(1+) + H+ => agmatinium(2+) + CO2 in the cytosol. arginine decarboxylase (EC 4.1.1.19), encoded by g.1051.peg.4171 or g.1051.peg.3401.
- agmatinium(2+) + H2O => Putrescine + Urea in the cytosol. agmatinase (EC 3.5.3.11), encoded by g.1051.peg.4389.
- H2O + 2 H+ + Urea => CO2 + 2 Ammonium in the cytosol. urease (EC 3.5.1.5), encoded by g.1051.peg.2885.
- ATP + CO2 + Ammonium => ADP + Carbamoyl phosphate + 2 H+ in the cytosol. Carbamate kinase, encoded by g.1051.peg.3193.
- N(2)-acetyl-L-ornithine + Carbamoyl phosphate => N-Acetyl-L-citrulline + phosphate in the cytosol. N-acetylornithine carbamoyltransferase, encoded by 358681.3.peg.5239.
- 2-Oxoglutarate + erythro-4-hydroxy-L-glutamate(1-) => 4-hydroxy-2-oxoglutarate(2-) + L-glutamate(1-) in the cytosol. L-Erythro-4-Hydroxyglutamate:2-Oxoglutarate Aminotransferase (EC 2.6.1.23), encoded by g.1051.peg.2262 or g.1051.peg.4301 or g.1051.peg.4560 or g.1051.peg.3987 or g.1051.peg.3801 or g.1051.peg.475 or g.1051.peg.746 or g.1051.peg.379 or g.1051.peg.4020 or g.1051.peg.2814 or g.1051.peg.3761 or g.1051.peg.2022 or g.1051.peg.4099 or g.1051.peg.4949 or g.1051.peg.5821 or g.1051.peg.3709 or g.1051.peg.699.
- gamma-glutamyl-gamma-butyraldehyde + H2O + NADP+ <=> gamma-glutamyl-gamma aminobutyric acid + 2 H+ + NADPH in the cytosol. gamma-glutamyl-gamma aminobutyric acid dehydrogenase (EC 1.2.1.-), encoded by g.1051.peg.2494.
- gamma-glutamyl-gamma-butyraldehyde + H2O + NAD+ <=> gamma-glutamyl-gamma aminobutyric acid + 2 H+ + NADH in the cytosol. Gamma-glutamyl-gamma aminobutyric acid dehydrogenase, NAD, encoded by g.1051.peg.2494.
- 5-Methylthioadenosine + H2O => 5-Methylthio-D-ribose + Adenine in the cytosol. methylthioadenosine nucleosidase (EC 3.2.2.16, 3.2.2.9), encoded by (g.1051.peg.3601 or g.1051.peg.111) and (g.1051.peg.3601 or g.1051.peg.111).
- 5-Methylthio-D-ribose + ATP => 5-Methylthio-5-deoxy-D-ribose 1-phosphate + ADP + H+ in the cytosol. 5-methylthioribose kinase (EC 2.7.1.100), encoded by g.1051.peg.4972.
- 5-Methylthio-5-deoxy-D-ribose 1-phosphate <=> 5-Methylthio-5-deoxy-D-ribulose 1-phosphate in the cytosol. 5-Methylthioribose-1-Phosphate Isomerase (EC 5.3.1.23), encoded by g.1051.peg.4669.
- 5-Methylthio-5-deoxy-D-ribulose 1-phosphate => 2,3-diketo-5-methylthio-1-phosphopentane + H2O in the cytosol. 5-Methylthio-5-Deoxy-D-Ribulose 1-Phosphate Dehydratase (EC 4.2.1.109), encoded by g.1051.peg.4401.
- L-argininium(1+) + H+ + NADPH + O2 => H2O + NADP+ + N-(omega)-Hydroxyarginine in the cytosol. Nitric Oxide Synthase (Intermediate Forming) (EC 1.14.13.39), encoded by g.1051.peg.5442.

Genes: g.1051.peg.3846, g.1051.peg.4945, g.1051.peg.3003, g.1051.peg.3842, 358681.3.peg.5243, 358681.3.peg.5239, 358681.3.peg.3879, 358681.3.peg.5242, g.1051.peg.5417, g.1051.peg.3370, g.1051.peg.4389, g.1051.peg.1788, g.1051.peg.1496, g.1051.peg.4171, g.1051.peg.3401, g.1051.peg.3193, g.1051.peg.2262, g.1051.peg.4301, g.1051.peg.4560, g.1051.peg.3987, g.1051.peg.3801, g.1051.peg.475, g.1051.peg.746, g.1051.peg.379, g.1051.peg.4020, g.1051.peg.2814, g.1051.peg.3761, g.1051.peg.2022, g.1051.peg.4099, g.1051.peg.4949, g.1051.peg.5821, g.1051.peg.3709, g.1051.peg.699, 358681.3.peg.4846, g.1051.peg.2494, 358681.3.peg.4845, g.1051.peg.4401, g.1051.peg.3601, g.1051.peg.111, g.1051.peg.4669, g.1051.peg.4972, g.1051.peg.5442, 358681.3.peg.4493, 358681.3.peg.4884, g.1051.peg.1464, 358681.3.peg.2082, 358681.3.peg.2559, 358681.3.peg.2666, 358681.3.peg.4201, 358681.3.peg.1042, 358681.3.peg.4847, g.1051.peg.4820, g.1051.peg.533, g.1051.peg.4478, g.1051.peg.5426, g.1051.peg.4843, g.1051.peg.2885

Subsystem: Arginine and proline metabolism